Lactobacillus paralimentarius DSM 13961 = JCM 10707 (Tjmoutinho/Lactobacillus): genome-scale metabolic model of Companilactobacillus paralimentarius
File 1423765.4.xml in the GitHub repository Tjmoutinho/Lactobacillus.

The model has 1007 reactions, 1104 metabolites and 569 genes. Metabolites by compartment: cytosol 1006, extracellular 98.
The model file names no subsystems; reactions are grouped by the subsystem or pathway that their identifiers have in BiGG, VMH, KEGG or MetaCyc, so a group may be only a fragment of its pathway.

Subsystems (reactions, genes):
- Reactions with no subsystem: 307, 222
- Transport: 105, 128
- Exchange and demand reactions: 99, 0
- Purine metabolism: 35, 32
- Pyrimidine metabolism: 27, 30
- Glycolysis / Gluconeogenesis: 21, 42
- Galactose metabolism: 18, 20
- Porphyrin and chlorophyll metabolism: 17, 3
- Glycine, serine and threonine metabolism: 14, 14
- Pentose and glucuronate interconversions: 13, 18
- Pentose phosphate pathway: 13, 20
- Arginine and proline metabolism: 12, 7
- Amino sugar and nucleotide sugar metabolism: 12, 13
- Starch and sucrose metabolism: 11, 19
- Pantothenate and CoA biosynthesis: 11, 6
- One carbon pool by folate: 10, 8
- Terpenoid backbone biosynthesis: 9, 8
- Riboflavin metabolism: 8, 8
- Glycerophospholipid metabolism: 8, 7
- Pyruvate metabolism: 8, 9
- Nicotinate and nicotinamide metabolism: 8, 7
- Peptidoglycan biosynthesis: 7, 6
- Lysine biosynthesis: 7, 4
- Cysteine and methionine metabolism: 7, 7
- Fructose and mannose metabolism: 7, 8
- Glyoxylate and dicarboxylate metabolism: 7, 5
- Naphthalene degradation: 7, 5
- Ubiquinone and other terpenoid-quinone biosynthesis: 7, 4
- Streptomycin biosynthesis: 6, 6
- Propanoate metabolism: 6, 9
- Primary bile acid biosynthesis: 6, 6
- Fatty acid elongation: 6, 1
- Anthocyanin biosynthesis: 6, 1
- Alanine, aspartate and glutamate metabolism: 6, 9
- Thiamine metabolism: 6, 5
- Folate biosynthesis: 4, 3
- Sphingolipid metabolism: 4, 9
- Methane metabolism: 4, 5
- Ascorbate and aldarate metabolism: 4, 3
- Retinol metabolism: 4, 5
- Histidine metabolism: 4, 4
- Valine, leucine and isoleucine degradation: 4, 2
- Glutathione metabolism: 4, 4
- Citrate cycle (TCA cycle): 3, 2
- Phosphonate and phosphinate metabolism: 3, 3
- Drug metabolism - other enzymes: 3, 3
- Geraniol degradation: 3, 1
- Fatty acid biosynthesis: 3, 2
- Carbon fixation in photosynthetic organisms: 3, 4
- Isoquinoline alkaloid biosynthesis: 3, 1
- Drug metabolism - cytochrome P450: 3, 4
- Tryptophan metabolism: 3, 2
- Glycerolipid metabolism: 3, 8
- D-Glutamine and D-glutamate metabolism: 3, 3
- Limonene and pinene degradation: 2, 1
- glycerol-3-phosphate to cytochrome bo oxidase electron transfer: 2, 1
- Vitamin B6 metabolism: 2, 2
- Taurine and hypotaurine metabolism: 2, 5
- Inositol phosphate metabolism: 2, 1
- Fatty Acid Degradation: 2, 5
- Steroid biosynthesis: 2, 1
- Valine, leucine and isoleucine biosynthesis: 2, 1
- Arachidonic acid metabolism: 2, 1
- Ether lipid metabolism: 2, 1
- Polycyclic aromatic hydrocarbon degradation: 2, 1
- Lysine degradation: 2, 1
- Chloroalkane and chloroalkene degradation: 2, 4
- Aminobenzoate degradation: 2, 1
- Flavone and flavonol biosynthesis: 2, 2
- Butanoate metabolism: 2, 2
- D-Alanine metabolism: 2, 3
- Carotenoid biosynthesis: 2, 2
- Glycosphingolipid biosynthesis - ganglio series: 2, 4
- Benzoate degradation: 2, 1
- long-chain fatty acid activation: 2, 1
- C5-Branched dibasic acid metabolism: 2, 2
- Tyrosine metabolism: 2, 5
- Biosynthesis of siderophore group nonribosomal peptides: 1, 1
- (aminomethyl)phosphonate degradation: 1, 1
- 2-deoxy-D-glucose 6-phosphate degradation: 1, 1
- pyruvate fermentation to opines: 1, 2
- Phenylalanine metabolism: 1, 1
- poly(ribitol phosphate) wall teichoic acid biosynthesis I (B. subtilis): 1, 1
- fructan biosynthesis: 1, 1
- glycerol degradation I: 1, 2
- citrate lyase activation: 1, 1
- Clavulanic acid biosynthesis: 1, 2
- Synthesis and degradation of ketone bodies: 1, 1
- Phenylalanine, tyrosine and tryptophan biosynthesis: 1, 2
- Lipoic acid metabolism: 1, 2
- succinoglycan biosynthesis: 1, 1
- rubber biosynthesis: 1, 1
- Nitrogen metabolism: 1, 1
- sophoraflavanone G biosynthesis: 1, 1
- glycerol degradation V: 1, 3
- heterolactic fermentation: 1, 3
- ATP biosynthesis: 1, 4
- Lipopolysaccharide biosynthesis: 1, 1
- superpathway of methylglyoxal degradation: 1, 2
- dibenzothiophene desulfurization: 1, 4
- lactose degradation II: 1, 3
- Cyanoamino acid metabolism: 1, 1
- Metabolism of xenobiotics by cytochrome P450: 1, 4
- vicianin bioactivation: 1, 1
- L-lysine biosynthesis V: 1, 1
- Atrazine degradation: 1, 2
- superpathway of cytosolic glycolysis (plants), pyruvate dehydrogenase and TCA cycle: 1, 1
- sedoheptulose bisphosphate bypass: 1, 2
- pentose phosphate pathway (oxidative branch) I: 1, 1
- 2'-deoxymugineic acid phytosiderophore biosynthesis: 1, 1
- superpathway of pentose and pentitol degradation: 1, 2
- enterobacterial common antigen biosynthesis: 1, 0
- superpathway of chorismate metabolism: 1, 0
- L-leucine degradation I: 1, 0
- glycine betaine biosynthesis IV (from glycine): 1, 0
- L-isoleucine degradation I: 1, 0

Biomass reaction GramPositiveBiomass auto biomass: 41.2914 ATP + 0.00793966 NAD + 0.00793966 NADP + 0.00793966 CoA + 0.00793966 FAD + 0.00793966 Pyridoxal phosphate + 0.00793966 S-Adenosyl-L-methionine + 0.261005 L-Glutamate + 0.00793966 Heme + 0.00793966 Mn2+ + 0.409331 Glycine + 0.00793966 Zn2+ + 0.267561 L-Alanine + 0.0424026 GTP + 0.323695 L-Lysine + 0.148326 L-Aspartate + 0.00793966 GSH + 0.00793966 Sulfate + 0.193398 L-Arginine + 0.0261242 CTP + 0.261005 L-Glutamine + 0.216753 L-Serine + 0.00793966 TPP + 0.00793966 Cu2+ + 0.113498 L-Methionine + 0.0282247 UTP + 0.00793966 Ca2+ + 0.0544956 L-Tryptophan + 0.176189 L-Phenylalanine + 41.257 H+ + 0.11104 L-Tyrosine + 0.056954 L-Cysteine + 0.00793966 Tetrahydrofolate + 0.00793966 Cl- + 0.34746 L-Leucine + 0.0174381 dATP + 0.00793966 Putrescine + 0.0819482 L-Histidine + 0.161028 L-Proline + 0.148326 L-Asparagine + 0.00793966 Co2+ + 0.307716 L-Valine + 0.186842 L-Threonine + 0.00793966 Calomide + 0.00793966 10-Formyltetrahydrofolate + 0.00793966 K+ + 0.00793966 Riboflavin + 0.00943938 dGTP + 0.00793966 Mg + 0.00793966 Spermidine + 0.270429 L-Isoleucine + 0.00793966 5-Methyltetrahydrofolate + 0.00943938 dCTP + 0.0174381 TTP + 0.00793966 Siroheme + 0.00180606 Bactoprenyl diphosphate + 0.00793966 Fe2+ + 0.00793966 fe3 + 0.00180606 tcam + 0.00793966 ACP + 0.00793966 2-Demethylmenaquinone 8 + 0.00793966 Menaquinone 8 + 0.00858713 phosphatidylethanolamine dioctadecanoyl + 0.00858713 Phosphatidylglycerol dioctadecanoyl + 0.00793966 Ubiquinone-8 + 0.00180606 Peptidoglycan polymer (n subunits) + 0.00180606 glycerol teichoic acid (n=45), linked, unsubstituted + 0.00180606 glycerol teichoic acid (n=45), linked, D-ala substituted + 0.00180606 glycerol teichoic acid (n=45), linked, glucose substituted + 0.00858713 Diisoheptadecanoylphosphatidylethanolamine + 0.00858713 Dianteisoheptadecanoylphosphatidylethanolamine + 0.00858713 Diisoheptadecanoylphosphatidylglycerol + 0.00858713 Dianteisoheptadecanoylphosphatidylglycerol + 0.00180606 Stearoyllipoteichoic acid (n=24), linked, unsubstituted + 0.00180606 Isoheptadecanoyllipoteichoic acid (n=24), linked, unsubstituted + 0.00180606 Anteisoheptadecanoyllipoteichoic acid (n=24), linked, unsubstituted + 0.00180606 Stearoyllipoteichoic acid (n=24), linked, glucose substituted + 0.00180606 Isoheptadecanoyllipoteichoic acid (n=24), linked, glucose substituted + 0.00180606 Anteisoheptadecanoyllipoteichoic acid (n=24), linked, glucose substituted + 0.00180606 Stearoyllipoteichoic acid (n=24), linked, N-acetyl-D-glucosamine + 0.00180606 Isoheptadecanoyllipoteichoic acid (n=24), linked, N-acetyl-D-glucosamine + 0.00180606 Anteisoheptadecanoyllipoteichoic acid (n=24), linked, N-acetyl-D-glucosamine + 0.00180606 Stearoyllipoteichoic acid (n=24), linked, D-alanine substituted + 0.00180606 Isoheptadecanoyllipoteichoic acid (n=24), linked, D-alanine substituted + 0.00180606 Anteisoheptadecanoyllipoteichoic acid (n=24), linked, D-alanine substituted + 0.00858713 Stearoylcardiolipin (B. subtilis) + 0.00858713 Isoheptadecanoylcardiolipin (B. subtilis) + 0.00858713 Anteisoheptadecanoylcardiolipin (B. subtilis) + Protein biosynthesis + DNA replication + RNA transcription => 45.354 H2O + 41.257 ADP + 41.2491 Phosphate + 0.184901 PPi + 0.00793966 Dimethylbenzimidazole + 0.00793966 Cobinamide + Biomass + 0.00793966 apo-ACP + 0.00722423 Peptidoglycan polymer (n-1 subunits)